Primary bile acid biosynthesis in Gardnerella vaginalis
Subsystem of 2702.478 (emmamglass/bacterialvaginosis_interactions), a genome-scale metabolic model of Gardnerella vaginalis. It holds 4 reactions and 1 gene.
The model file names no subsystems; reactions are grouped by the subsystem or pathway that their identifiers have in BiGG, VMH, KEGG or MetaCyc, so a group may be only a fragment of its pathway.
The model names genes by KEGG entries, such as metg:HT051_02635. These are probably homologs, not this organism's own genes.

1. Glycochenodeoxycholate amidohydrolase (rxn02795_c), EC 3.5.1.24
   Glycochenodeoxycholate + H2O <-> Glycine + Chenodiol  (cytosol)
   Genes: metg:HT051_02635

2. Glycocholate amidohydrolase (rxn04068_c), EC 3.5.1.24
   Glycocholate + H2O <-> Cholate + Glycine  (cytosol)
   Genes: metg:HT051_02635

3. Taurocholate amidohydrolase (rxn02015_c), EC 3.5.1.24
   Taurocholate + H2O <-> Taurine + Cholate  (cytosol)
   Genes: metg:HT051_02635

4. chenodeoxycholoyltaurine amidohydrolase (rxn02796_c), EC 3.5.1.24, 3.5.1.74
   Taurochenodeoxycholate + H2O <-> Taurine + Chenodiol  (cytosol)
   Genes: metg:HT051_02635